One subsystem of AGORA2 Staphylococcus aureus subsp aureus ECT R 2, a genome-scale metabolic model of Staphylococcus aureus subsp aureus ECT R 2, version 2.01: 4 reactions and 3 genes.

1. Aminobutyraldehyde Dehydrogenase, EC 1.2.1.-, 1.2.1.19, 1.2.1.3
   4-Aminobutanal + H2O + NAD+ → 4-Aminobutanoate + 2 H+ + NADH  (cytosol)
   Genes: ECTR2_RS10545 or ECTR2_RS09560

2. 4-Aminobutyraldehyde:nad[c]+ oxidoreductase, EC 1.2.1.3
   4-Aminobutanal + H2O + NADP+ ⇌ 4-Aminobutanoate + 2 H+ + NADPH  (cytosol)
   Genes: ECTR2_RS10545 or ECTR2_RS09560

3. Aspartate 1-Decarboxylase, EC 4.1.1.11, 4.1.1.15
   L-aspartate + H+ → beta-alanine + CO2  (cytosol)
   Genes: 889933.4.2376.peg

4. Beta-Aminopropion Aldehyde:NAD+ Oxidoreductase
   beta-Aminopropion aldehyde + H2O + NAD+ → beta-alanine + 2 H+ + NADH  (cytosol)
   Genes: ECTR2_RS09560 or ECTR2_RS10545

Genes: ECTR2_RS10545, ECTR2_RS09560, 889933.4.2376.peg

Subsystem: Beta-alanine metabolism